Lactobacillus plantarum strain Lp790 (Tjmoutinho/Lactobacillus): Fatty acid biosynthesis
Organism: Lactiplantibacillus plantarum
18 reactions and 5 genes.
The model file names no subsystems; reactions are grouped by the subsystem or pathway that their identifiers have in BiGG, VMH, KEGG or MetaCyc, so a group may be only a fragment of its pathway.

1. Dodecanoyl-[acyl-carrier protein]:malonyl-CoA C-acyltransferase(decarboxylating, oxoacyl- and enoyl-reducing), EC 1.3.1.9, 2.3.1.86
   NADH + 2 H+ + (2E)-Dodecenoyl-[acp] => NAD + Dodecanoyl-ACP  (cytosol)
   Genes: 1590_._483_._peg_._1533

2. dodecanoyl-[acyl-carrier-protein]:malonyl-[acyl-carrier-protein] C-acyltransferase (decarboxylating), EC 2.3.1.179, 2.3.1.180, 2.3.1.41
   Dodecanoyl-ACP + Malonyl-acyl-carrierprotein- => CO2 + 3-oxotetradecanoyl-acp + ACP  (cytosol)
   Genes: (1590_._483_._peg_._1523 or 1590_._483_._peg_._2297) and 1590_._483_._peg_._1527

3. [Acyl-carrier-protein] acetyltransferase
   CoA + H+ + hexadecanoyl-acp <=> Palmitoyl-CoA + ACP  (cytosol)
   Genes: 1590_._483_._peg_._1525

4. Malonyl-CoA:[acyl-carrier-protein] S-malonyltransferase, EC 2.3.1.39, 2.3.1.85, 2.3.1.86
   H+ + Malonyl-CoA + ACP <=> CoA + Malonyl-acyl-carrierprotein-  (cytosol)
   Genes: 1590_._483_._peg_._1525

5. butyryl-[acyl-carrier protein]:malonyl-[acyl-carrier-protein] C-acyltransferase (decarboxylating), EC 2.3.1.179, 2.3.1.180, 2.3.1.41
   Butyryl-ACP + Malonyl-acyl-carrierprotein- => CO2 + 3-Oxohexanoyl-[acp] + ACP  (cytosol)
   Genes: (1590_._483_._peg_._1523 or 1590_._483_._peg_._2297) and 1590_._483_._peg_._1527

6. acetyl-CoA:[acyl-carrier-protein] S-acetyltransferase, EC 2.3.1.179, 2.3.1.180, 2.3.1.38
   Acetyl-CoA + ACP <=> CoA + Acetyl-ACP  (cytosol)
   Genes: (1590_._483_._peg_._1523 or 1590_._483_._peg_._2297) and 1590_._483_._peg_._1527

7. Acyl-[acyl-carrier-protein]:malonyl-[acyl-carrier-protein] C-acyltransferase (decarboxylating), EC 2.3.1.179, 2.3.1.180, 2.3.1.41
   Malonyl-acyl-carrierprotein- + Acetyl-ACP => CO2 + Acetoacetyl-ACP + ACP  (cytosol)
   Genes: (1590_._483_._peg_._1523 or 1590_._483_._peg_._2297) and 1590_._483_._peg_._1527

8. hexanoyl-[acyl-carrier protein]:malonyl-[acyl-carrier-protein] C-acyltransferase (decarboxylating), EC 2.3.1.179, 2.3.1.180, 2.3.1.41
   H+ + Hexanoyl-ACP + Malonyl-acyl-carrierprotein- => CO2 + 3-oxooctanoyl-acp + ACP  (cytosol)
   Genes: (1590_._483_._peg_._1523 or 1590_._483_._peg_._2297) and 1590_._483_._peg_._1527

9. Decanoyl-[acyl-carrier protein]:malonyl-[acyl-carrier-protein] C-acyltransferase (decarboxylating), EC 2.3.1.179, 2.3.1.180, 2.3.1.41
   Decanoyl-ACP + Malonyl-acyl-carrierprotein- => CO2 + 3-oxododecanoyl-acp + ACP  (cytosol)
   Genes: (1590_._483_._peg_._1523 or 1590_._483_._peg_._2297) and 1590_._483_._peg_._1527

10. Tetradecanoyl-[acyl-carrier protein]:malonyl-[acyl-carrier-protein] C-acyltransferase (decarboxylating), EC 2.3.1.179, 2.3.1.180, 2.3.1.41
   Myristoyl-ACP + Malonyl-acyl-carrierprotein- => CO2 + 3-oxohexadecanoyl-acp + ACP  (cytosol)
   Genes: (1590_._483_._peg_._1523 or 1590_._483_._peg_._2297) and 1590_._483_._peg_._1527

11. Octanoyl-[acyl-carrier protein]:malonyl-[acyl-carrier-protein] C-acyltransferase (decarboxylating), EC 2.3.1.179, 2.3.1.180, 2.3.1.41
   Octanoyl-ACP + Malonyl-acyl-carrierprotein- => CO2 + 3-oxodecanoyl-acp + ACP  (cytosol)
   Genes: (1590_._483_._peg_._1523 or 1590_._483_._peg_._2297) and 1590_._483_._peg_._1527

12. Decanoyl-[acyl-carrier protein]:malonyl-CoA C-acyltransferase(decarboxylating, oxoacyl- and enoyl-reducing), EC 1.3.1.9, 2.3.1.86
   NADH + 2 H+ + (2E)-Decenoyl-[acp] => NAD + Decanoyl-ACP  (cytosol)
   Genes: 1590_._483_._peg_._1533

13. Butyryl-[acyl-carrier protein]:malonyl-CoA C-acyltransferase(decarboxylating, oxoacyl- and enoyl-reducing), EC 1.3.1.9, 2.3.1.86
   NADH + 2 H+ + But-2-enoyl-[acyl-carrier protein] => NAD + Butyryl-ACP  (cytosol)
   Genes: 1590_._483_._peg_._1533

14. rxn07579, EC 1.3.1.-, 1.3.1.9
   NADH + H+ + (2E)-Octadecenoyl-[acp] <=> NAD + Stearoyl-[acyl-carrier protein]  (cytosol)
   Genes: 1590_._483_._peg_._1533

15. Octanoyl-[acyl-carrier protein]:malonyl-CoA C-acyltransferase(decarboxylating, oxoacyl- and enoyl-reducing), EC 1.3.1.9, 2.3.1.86
   NADH + H+ + (2E)-Octenoyl-[acp] => NAD + Octanoyl-ACP  (cytosol)
   Genes: 1590_._483_._peg_._1533

16. Hexadecanoyl-[acyl-carrier protein]:malonyl-CoA C-acyltransferase(decarboxylating, oxoacyl- and enoyl-reducing), EC 1.3.1.9, 2.3.1.86
   NADH + H+ + (2E)-Hexadecenoyl-[acp] => NAD + hexadecanoyl-acp  (cytosol)
   Genes: 1590_._483_._peg_._1533

17. Tetradecanoyl-[acyl-carrier protein]:malonyl-CoA C-acyltransferase(decarboxylating, oxoacyl- and enoyl-reducing), EC 1.3.1.9, 2.3.1.86
   NADH + 2 H+ + (2E)-Tetradecenoyl-[acp] => NAD + Myristoyl-ACP  (cytosol)
   Genes: 1590_._483_._peg_._1533

18. Hexanoyl-[acyl-carrier protein]:malonyl-CoA C-acyltransferase(decarboxylating, oxoacyl- and enoyl-reducing), EC 1.3.1.9, 2.3.1.86
   NADH + H+ + (2E)-Hexenoyl-[acp] => NAD + Hexanoyl-ACP  (cytosol)
   Genes: 1590_._483_._peg_._1533